Ralstonia_solanacearum_GMI1000_SEED_model (cdanielmachado/carveme_paper): Reactions with no subsystem (part 3 of 3)
Organism: Ralstonia pseudosolanacearum GMI1000
509 reactions and 499 genes.

329. ATP:guanidinoethyyl-methyl-phosphate phosphotransferase, EC 2.7.3.7
   ATP + Guanidinoethyl methyl phosphate <-> ADP + H+ + N'-Phosphoguanidinoethyl methyl phosphate  (cytosol_0)
   Genes: RS_RS07705 or WP_011000105.1

330. Sulfate adenyltransferase
   H2O + ATP + GTP + Sulfate <-> Phosphate + PPi + GDP + H+ + APS  (cytosol_0)
   Genes: RS_RS12150 and RS_RS12155

331. AMP sulfite thioredoxin disulfide oxidoreductaseadenosine 5 phosphosulfate forming, EC 1.8.4.10
   APS + trdrd -> AMP + H+ + Sulfite + trdox  (cytosol_0)
   Genes: RS_RS12160 and RS_RS12160

332. peptide-methionine:thioredoxin-disulfide S-oxidoreductase, EC 1.8.4.12
   H2O + trdox + Peptide-L-methionine <-> trdrd + Peptide-L-methionine (R)-S-oxide  (cytosol_0)
   Genes: RS_RS08825

333. O3 acetyl L serine thiosulfate 2 amino 2 carboxyethyltransferase reducing L cysteine forming, EC 2.5.1.47, 2.5.1.49
   H2S2O3 + O-Acetyl-L-serine + trdrd -> Acetate + H+ + Sulfite + L-Cysteine + trdox  (cytosol_0)
   Genes: RS_RS19170

334. 2-Acetyl-1-alkyl-sn-glycerol acetylhydrolase, EC 3.1.1.71
   H2O + 1-Alkyl-2-acetyl-sn-glycerol <-> Acetate + H+ + 1-Alkyl-sn-glycerol  (cytosol_0)
   Genes: RS_RS10775

335. hydrogen peroxide reductase (thioredoxin), EC 1.11.1.-
   H2O2 + trdrd -> 2 H2O + trdox  (cytosol_0)
   Genes: WP_011000733.1 or RS_RS03910 or RS_RS05955

336. benzoate,NADH:oxygen oxidoreductase (1,2-hydroxylating), EC 1.14.12.10
   NADH + O2 + H+ + Benzoate <-> NAD + 1,2-Dihydroxycyclohexa-3,5-diene-1-carboxylate  (cytosol_0)
   Genes: WP_011001041.1 or WP_011001038.1

337. O-Succinylbenzoyl-CoA 1,4-dihydroxy-2-naphthoate-lyase, EC 4.1.3.36
   Succinylbenzoyl-CoA -> CoA + 1-4-Dihydroxy-2-naphthoate  (cytosol_0)
   Genes: WP_011000228.1 or RS_RS01280

338. N-Acyl-D-glucosamine 6-phosphate 2-epimerase, EC 5.1.3.9
   N-Acyl-D-mannosamine 6-phosphate <-> N-Acyl-D-glucosamine 6-phosphate  (cytosol_0)
   Genes: RS_RS06895

339. Deoxylimonate A-ring-lactonohydrolase, EC 3.1.1.46
   H2O + Deoxylimonate <-> H+ + Deoxylimononic acid D-ring-lactone  (cytosol_0)
   Genes: WP_011002244.1 or RS_RS16765 or RS_RS11630

340. Methylenediurea aminohydrolase, EC 3.5.3.21
   H2O + Methylenediurea <-> NH3 + N-(Carboxyaminomethyl)urea  (cytosol_0)
   Genes: RS_RS16405 or WP_011003159.1

341. N-(Carboxyaminomethyl)urea aminohydrolase, EC 3.5.3.21
   2 H+ + N-(Carboxyaminomethyl)urea <-> CO2 + N-(Aminomethyl)urea  (cytosol_0)
   Genes: RS_RS16405 or WP_011003159.1

342. succinate dehyrdogenase
   FADH2 + Ubiquinone-8 -> FAD + H+ + Ubiquinol-8  (cytosol_0)
   Genes: (RS_RS10015 and (WP_011001929.1 or RS_RS10020)) or RS_RS10030 or RS_RS10025

343. rxn03463, EC 2.4.99.8
   CMP-N-acetylneuraminate + GT1a <-> CMP + H+ + GQ1  (cytosol_0)
   Genes: RS_RS11155

344. ATP:nucleoside-phosphate phosphotransferase, EC 2.7.4.4
   ATP + Nucleoside phosphate <-> ADP + NDP  (cytosol_0)
   Genes: gmk or RS_RS10810

345. RCH2NH2:oxygen oxidoreductase(deaminating)(flavin-containing), EC 1.4.3.21, 1.4.3.4
   H2O + O2 + H+ + RCH2NH2 <-> NH3 + H2O2 + RCHO  (cytosol_0)
   Genes: RS_RS15830 or RS_RS19235 or RS_RS23455 or RS_RS23585

346. Methyltransferase, EC 2.1.1.-
   S-Adenosyl-L-methionine + Tetrahydropteroyltri-L-glutamate -> S-Adenosyl-homocysteine + H+ + 5-Methyltetrahydropteroyltri-L-glutamate  (cytosol_0)
   Genes: WP_011003974.1 or RS_RS20360

347. Formate:dihydrofolate ligase (ADP-forming), EC 6.3.4.17
   ATP + Formate + Dihydrofolate <-> ADP + Phosphate + 10-Formyldihydrofolate  (cytosol_0)
   Genes: WP_011000693.1

348. ATP:branched-chain-fatty-acid 1-phosphotransferase, EC 2.7.2.14
   ATP + H+ + Isobutyrate <-> ADP + 2-Methylpropionyl phosphate  (cytosol_0)
   Genes: WP_011001121.1

349. Diphthine:ammonia ligase (ADP-forming), EC 6.3.1.14, 6.3.2.22
   ATP + NH3 + Diphthine <-> ADP + Phosphate + H+ + Diphthamide  (cytosol_0)
   Genes: WP_011002270.1

350. NAD+:peptide-diphthamide N-(ADP-D-ribosyl)transferase, EC 2.4.2.36
   NAD + Diphthamide <-> H+ + Nicotinamide + EF-2 N-(ADP-D-ribosyl)diphthamide  (cytosol_0)
   Genes: WP_011000171.1 or RS_RS01010

351. ADP:alpha-D-aldose-1-phosphate adenylyltransferase, EC 2.7.7.36
   ADP + Glucose-1-phosphate <-> Phosphate + ADPglucose  (cytosol_0)
   Genes: WP_011002341.1

352. glycogen synthase (ADPGlc), EC 2.4.1.21
   ADPglucose + glycogen(n-1) <-> ADP + Glycogen  (cytosol_0)
   Genes: RS_RS18320

353. Peptidylproline cis-trans-isomerase, EC 5.2.1.8
   Peptidylproline (omega=180) <-> Peptidylproline (omega=0)  (cytosol_0)
   Genes: WP_028860891.1

354. thiomorpholine-3-carboxylate:NADP+ 5,6-oxidoreductase, EC 1.5.1.25
   NADP + Thiomorpholine 3-carboxylate <-> NADPH + H+ + 3,4-Dehydrothiomorpholine-3-carboxylate  (cytosol_0)
   Genes: RS_RS06705 or WP_011002135.1 or WP_011000591.1 or WP_011004742.1

355. thiomorpholine-3-carboxylate:NAD+ 5,6-oxidoreductase, EC 1.5.1.25
   NAD + Thiomorpholine 3-carboxylate <-> NADH + H+ + 3,4-Dehydrothiomorpholine-3-carboxylate  (cytosol_0)
   Genes: WP_011002135.1 or RS_RS06705 or WP_011004742.1 or WP_011000591.1

356. NADH:4-nitroquinoline-N-oxide oxidoreductase, EC 1.7.1.9
   2 NADH + 2 H+ + 4-Nitroquinoline 1-oxide <-> H2O + 2 NAD + 4-Hydroxyaminoquinoline N-oxide  (cytosol_0)
   Genes: RS_RS23720

357. NADPH:4-nitroquinoline-N-oxide oxidoreductase, EC 1.7.1.9
   2 NADPH + 2 H+ + 4-Nitroquinoline 1-oxide <-> H2O + 2 NADP + 4-Hydroxyaminoquinoline N-oxide  (cytosol_0)
   Genes: RS_RS23720

358. FMNH2-dependent monooxygenase (sulfoacetate)
   O2 + FMNH2 + Sulfoacetate -> H2O + Glyoxalate + FMN + H+ + Sulfite  (cytosol_0)
   Genes: WP_011001288.1 or RS_RS06715

359. 1-(4-Hydroxyphenyl)-2-(methylamino)ethanol hydro-lyase, EC 4.2.1.88
   1-(4-Hydroxyphenyl)-2-(methylamino)ethanol <-> Methanamine + 4-Hydroxyphenylacetaldehyde  (cytosol_0)
   Genes: WP_011002429.1

360. N-Methyl-2-oxoglutaramate methylamidohydrolase, EC 3.5.1.36
   H2O + N-Methyl-2-oxoglutaramate <-> 2-Oxoglutarate + Methanamine  (cytosol_0)
   Genes: WP_011000547.1 or WP_011002511.1

361. menaquinone biosynthesis protein related, EC 2.5.1.64, 4.1.1.71, 4.1.3.-
   Isochorismate + H+ + 2-Oxoglutarate -> Pyruvate + SHCHC + CO2  (cytosol_0)
   Genes: unknown gene

362. methylamine:oxygen oxidoreductase (deaminating) (copper-containing), EC 1.4.3.21
   H2O + O2 + Methanamine <-> NH3 + H2O2 + Formaldehyde  (cytosol_0)
   Genes: RS_RS15830 or RS_RS19235 or RS_RS23455 or RS_RS23585

363. formaldehyde:NAD+ oxidoreductase (mycothiol-formylating), EC 1.2.1.-, 1.2.1.66
   NAD + Formaldehyde + Mycothiol <-> NADH + H+ + S-Formylmycothiol  (cytosol_0)
   Genes: WP_011001923.1 or RS_RS09985

364. methanol hydrogen peroxide oxidoreductase, EC 1.11.1.21, 1.11.1.6, 1.11.1.7
   H2O2 + Methanol <-> 2 H2O + Formaldehyde  (cytosol_0)
   Genes: (WP_011004827.1 or RS_RS24725) or WP_011000708.1

365. 2 dehydropantoate formaldehyde lyase 3 methyl 2 oxobutanoate forming, EC 2.1.2.11, 4.1.2.12
   2-Dehydropantoate <-> Formaldehyde + 3-Methyl-2-oxobutanoate  (cytosol_0)
   Genes: RS_RS02505

366. 2C methyl D erythritol 2 4 cyclodiphosphate dehydratase
   NADH + H+ + 2-C-methyl-D-erythritol2-4-cyclodiphosphate -> H2O + NAD + 1-Hydroxy-2-methyl-2-butenyl 4-diphosphate  (cytosol_0)
   Genes: RS_RS06085

367. rxn03185, EC 2.4.99.8
   CMP-N-acetylneuraminate + GD1a <-> CMP + H+ + GT1b  (cytosol_0)
   Genes: RS_RS11155

368. rxn02687, EC 1.1.1.379, 1.2.1.-
   NAD + (R)-Mandelate <-> NADH + H+ + Benzoylformate  (cytosol_0)
   Genes: RS_RS09985 or WP_011001923.1

369. 14-methyl-trans-pentadec-2-enoyl-ACP:NADP+ oxidoreductase (A-specific), EC 1.3.1.0
   NADPH + H+ + 14-methyl-trans-pentadec-2-enoyl-ACP -> NADP + 14-methyl-pentadecanoyl-ACP  (cytosol_0)
   Genes: RS_RS18610

370. reduced riboflavin NAD plus oxidoreductase, EC 1.5.1.30, 1.5.1.41
   NADH + 2 H+ + Riboflavin <-> NAD + Reduced riboflavin  (cytosol_0)
   Genes: RS_RS08040

371. Protein glutamine amidohydrolase, EC 3.5.1.44
   H2O + Protein glutamine <-> NH3 + Protein glutamate  (cytosol_0)
   Genes: RS_RS04570

372. 10-methyl-trans-undec-2-enoyl-ACP:NADP+ oxidoreductase (A-specific), EC 1.3.1.0
   NADPH + H+ + 10-methyl-trans-undec-2-enoyl-ACP -> NADP + 10-methyl-undecanoyl-ACP  (cytosol_0)
   Genes: RS_RS18610

373. NAD kinase (dTTP), EC 2.7.1.23
   NAD + TTP <-> NADP + H+ + dTDP  (cytosol_0)
   Genes: RS_RS13270

374. palmitoyl-lipoteichoic acid synthesis (n=24), linked, N-acetylglucosamine substituted, EC 2.7.8.-
   24 UDP-N-acetylglucosamine + Palmitoyllipoteichoic acid (n=24), linked, unsubstituted <-> 24 UDP + Palmitoyllipoteichoic acid (n=24), linked, N-acetyl-D-glucosamine  (cytosol_0)
   Genes: RS_RS03465

375. methionyl aminopeptidase
   H2O + gly-pro-L -> Glycine + L-Proline  (cytosol_0)
   Genes: RS_RS07040 or RS_RS12120 or RS_RS10660 or RS_RS06910 or RS_RS06910

376. (S)-2-methylbutanoyl-CoA:oxygen 2,3-oxidoreductase, EC 1.3.99.2
   O2 + 2 2-Methylbutyryl-CoA -> 2 H2O + 2 Tiglyl-CoA  (cytosol_0)
   Genes: WP_011000241.1 or RS_RS20240 or RS_RS01370 or RS_RS17365 or RS_RS02685 or RS_RS01345

377. FACOAL150(anteiso), EC 6.2.1.3
   ATP + CoA + fa4 -> PPi + AMP + fa4coa  (cytosol_0)
   Genes: WP_016724574.1 or RS_RS14290 or RS_RS17935 or WP_011000734.1 or WP_011002763.1 or RS_RS20875 or RS_RS02190

378. 8-methyl-trans-non-2-enoyl-ACP:NADP+ oxidoreductase (A-specific), EC 1.3.1.0
   NADPH + H+ + 8-methyl-trans-non-2-enoyl-ACP -> NADP + 8-methyl-nonanoyl-ACP  (cytosol_0)
   Genes: RS_RS18610

379. (1-Hydroxycyclohexan-1-yl)acetyl-CoA cyclohexanone-lyase, EC 4.1.3.35
   (1-Hydroxycyclohexan-1-yl)acetyl-CoA <-> Acetyl-CoA + H+ + Cyclohexanone  (cytosol_0)
   Genes: RS_RS21420 or WP_011004192.1

380. Acetyl-CoA:carbon-dioxide ligase (ADP-forming), EC 6.4.1.2
   Acetyl-CoA + Carboxybiotin-carboxyl-carrier protein -> Malonyl-CoA + Holo-[carboxylase]  (cytosol_0)
   Genes: RS_RS05825 and RS_RS09950

381. Malonyl-CoA:anthranilate N-malonyltransferase, EC 2.3.1.113
   Malonyl-CoA + Anthranilate <-> CoA + N-Malonylanthranilate  (cytosol_0)
   Genes: WP_011001342.1 or RS_RS06985

382. b-ketoacyl synthetase (n-C14:0)
   6 Malonyl-CoA + Acetyl-CoA + 12 NADPH + 17 H+ -> 12 NADP + 5 H2O + Myristic acid + 6 CO2 + 7 CoA  (cytosol_0)
   Genes: unknown gene

383. b-ketoacyl synthetase (n-C18:1)
   Acetyl-CoA + 8 Malonyl-CoA + 22 H+ + 15 NADPH -> 7 H2O + 15 NADP + octadecenoate + 9 CoA + 8 CO2  (cytosol_0)
   Genes: unknown gene

384. biotin-carboxyl-carrier-protein:carbon-dioxide ligase (ADP-forming), EC 6.3.4.14
   ATP + H2CO3 + Holo-[carboxylase] <-> ADP + Phosphate + H+ + Carboxybiotin-carboxyl-carrier protein  (cytosol_0)
   Genes: unknown genes and (RS_RS21605 or WP_011004230.1 or RS_RS13935 or RS_RS21625) and (RS_RS13940 or RS_RS21620)) or WP_011000534.1

385. Acetyl-CoA:chloramphenicol O3-acetyltransferase, EC 2.3.1.28
   Acetyl-CoA + Chloramphenicol <-> CoA + Chloramphenicol 3-acetate  (cytosol_0)
   Genes: RS_RS00135 or WP_010999994.1

386. Citramalyl-CoA hydro-lyase, EC 4.2.1.56
   Citramalyl-CoA <-> H2O + Itaconyl-CoA  (cytosol_0)
   Genes: RS_RS13765

387. 6-methyl-trans-hept-2-enoyl-ACP:NADP+ oxidoreductase (A-specific), EC 1.3.1.0
   NADPH + H+ + 6-methyl-trans-hept-2-enoyl-ACP -> NADP + 6-methyl-heptanoyl-ACP  (cytosol_0)
   Genes: RS_RS18610

388. anteisopentadecanoyl-lipoteichoic acid synthesis (n=24), linked, N-acetylglucosamine substituted, EC 2.7.8.-
   24 UDP-N-acetylglucosamine + Anteisopentadecanoyllipoteichoic acid (n=24), linked, unsubstituted <-> 24 UDP + Anteisopentadecanoyllipoteichoic acid (n=24), linked, N-acetyl-D-glucosamine  (cytosol_0)
   Genes: RS_RS03465

389. Biuret amidohydrolase, EC 3.5.1.84
   H2O + H+ + Biuret <-> CO2 + NH3 + Urea  (cytosol_0)
   Genes: WP_011001348.1 or RS_RS00350 or WP_011000037.1 or RS_RS07020

390. D ribose aldose ketose isomerase, EC 5.3.1.20
   D-Ribose <-> D-Ribulose  (cytosol_0)
   Genes: RS_RS09970

391. NCAIR synthetase and NCAIR mutase
   ATP + H2CO3 + AIR -> ADP + Phosphate + H+ + 5'-Phosphoribosyl-4-carboxy-5-aminoimidazole  (cytosol_0)
   Genes: RS_RS02880 and RS_RS02885

392. FMN-dependent monooxygenase (hexanesulfonate)
   O2 + FMNH2 + hexanesulfonate -> H2O + FMN + H+ + Sulfite + hexanal  (cytosol_0)
   Genes: RS_RS06715 or WP_011001288.1

393. 14-methyl-trans-pentadec-2-enoyl-ACP:NAD+ oxidoreductase (A-specific), EC 1.3.1.0
   NADH + H+ + 14-methyl-trans-pentadec-2-enoyl-ACP -> NAD + 14-methyl-pentadecanoyl-ACP  (cytosol_0)
   Genes: RS_RS05845

394. 4-amino-5-hydroxymethyl-2-methylpyrimidine synthetase
   H2O + AIR <-> 0.5 O2 + Phosphate + H+ + Glycolaldehyde + Toxopyrimidine  (cytosol_0)
   Genes: RS_RS00555

395. Undecaprenyl-diphospho-N-acetylmuramoyl-(N-acetylglucosamine)-, EC 6.3.1.2
   ATP + NH3 + Undecaprenyl-diphospho-N-acetylmuramoyl-(N-acetylglucosamine)-L-alanyl-D-glutamyl-L-lysyl-D-alanyl-D-alanine -> ADP + Phosphate + H+ + Undecaprenyl-diphospho-N-acetylmuramoyl-(N-acetylglucosamine)-L-alanyl-D-glutaminyl-L-lysyl-D-alanyl-D-alanine  (cytosol_0)
   Genes: RS_RS21375 or RS_RS06305

396. 10-methyl-trans-undec-2-enoyl-ACP:NAD+ oxidoreductase (A-specific), EC 1.3.1.0
   NADH + H+ + 10-methyl-trans-undec-2-enoyl-ACP -> NAD + 10-methyl-undecanoyl-ACP  (cytosol_0)
   Genes: RS_RS05845

397. 6-methyl-trans-hept-2-enoyl-ACP:NAD+ oxidoreductase (A-specific), EC 1.3.1.0
   NADH + H+ + 6-methyl-trans-hept-2-enoyl-ACP -> NAD + 6-methyl-heptanoyl-ACP  (cytosol_0)
   Genes: RS_RS05845

398. guanylate kinase (GMP:dATP)
   H+ + dATP + GMP <-> GDP + dADP  (cytosol_0)
   Genes: gmk or RS_RS10810

399. rxn03282, EC 1.1.1.1
   NAD + 5beta-Cholestane-3alpha,7alpha,26-triol <-> NADH + H+ + 3alpha,7alpha-Dihydroxy-5beta-cholestan-26-al  (cytosol_0)
   Genes: WP_011002797.1 or RS_RS03175 or WP_043876590.1 or RS_RS07565 or RS_RS22545 or WP_011000161.1 or RS_RS08945 or WP_011003995.1 or RS_RS19230 or WP_011003742.1 or RS_RS15725

400. RNA transcription
   -> RNA transcription  (cytosol_0)
   Genes: RS_RS05265 and RS_RS08635 and RS_RS15195 and (RS_RS11120 or WP_038962216.1) and (WP_019717302.1 or RS_RS00005) and RS_RS15000 and unknown genes and RS_RS00430 and RS_RS06455 and RS_RS15200 and RS_RS04650 and unknown gene

401. 3 Phosphoadenylylsulfate triglucosyl 1 O alkyl 2 O acylglycerol 6 sulfotransferase, EC 2.8.2.19
   3-phosphoadenylylsulfate + alpha-D-Glucosyl-1,6-alpha-D-glucosyl-1,6-alpha-D-glucosyl-1,3-1-O- alkyl-2-O-acylglycerol <-> Adenosine 3-5-bisphosphate + H+ + 6-Sulfo-alpha-D-glucosyl-1,6-alpha-D-glucosyl-1,6-alpha-D-glucosyl- 1,3-1-O-alkyl-2-O-acylglycerol  (cytosol_0)
   Genes: WP_011000376.1

402. rxn02260, EC 3.1.2.4, 6.2.1.-
   ADP + Phosphate + 3-Hydroxypropanoyl-CoA <-> ATP + CoA + H+ + Hydracrylic acid  (cytosol_0)
   Genes: RS_RS20215 or WP_011001247.1

403. Ferrocytochrome-c:oxygen oxidoreductase, EC 1.7.2.1, 1.9.3.1
   O2 + 4 H+ + 4 Cytochrome c2+ <-> 2 H2O + 4 Cytochrome c3+  (cytosol_0)
   Genes: RS_RS24645 or (WP_020831114.1 or RS_RS01785) or RS_RS06410 or RS_RS24650 or RS_RS24640 or RS_RS01790 or RS_RS24655 or RS_RS06405 or (RS_RS21910 or RS_RS06400) or (RS_RS21915 or RS_RS06395) or RS_RS01805 or WP_011004282.1

404. Ferrocytochrome-c:hydrogen-peroxide oxidoreductase, EC 1.11.1.5
   H2O2 + 2 H+ + 2 Cytochrome c2+ <-> 2 H2O + 2 Cytochrome c3+  (cytosol_0)
   Genes: WP_011004460.1 or WP_011003833.1 or WP_011003797.1

405. thiol-containing-reductant:hydroperoxide oxidoreductase, EC 1.11.1.15
   2 RSH + ROOH <-> H2O + Alcohol + R-S-S-R  (cytosol_0)
   Genes: RS_RS14195 or WP_011000339.1 or WP_011000450.1 or WP_011002744.1 or WP_011001266.1 or ahpC

406. ATP:[protein]-L-tyrosine O-phosphotransferase (receptor-type), EC 2.7.10.1, 2.7.10.2, 2.7.12.1
   ATP + Protein tyrosine <-> ADP + Protein tyrosine phosphate  (cytosol_0)
   Genes: WP_011000150.1 or WP_011003567.1 or WP_043876677.1 or WP_028854380.1 or WP_011001492.1 or WP_011004869.1 or WP_011004341.1 or WP_011000508.1 or WP_011000158.1 or WP_043876809.1

407. D-Glucose-1-phosphate:D-glucose-1-phosphate 6-phosphotransferase, EC 2.7.1.41
   2 H+ + 2 Glucose-1-phosphate <-> D-Glucose + D-glucose-1,6-biphosphate  (cytosol_0)
   Genes: WP_011004470.1

408. D glucose aldose ketose isomerase, EC 5.3.1.5
   D-Glucose <-> D-Fructose  (cytosol_0)
   Genes: WP_011001658.1 or RS_RS08695 or RS_RS10715

409. ATP:D-fructose 6-phosphotransferase, EC 2.7.1.1, 2.7.1.4
   ATP + D-Fructose <-> ADP + H+ + D-fructose-6-phosphate  (cytosol_0)
   Genes: RS_RS10760

410. ITP:D-fructose-6-phosphate 1-phosphotransferase, EC 2.7.1.11
   ITP + D-fructose-6-phosphate <-> H+ + IDP + D-fructose-1,6-bisphosphate  (cytosol_0)
   Genes: RS_RS13175

411. UTP:D-fructose-6-phosphate 1-phosphotransferase, EC 2.7.1.11
   UTP + D-fructose-6-phosphate <-> UDP + H+ + D-fructose-1,6-bisphosphate  (cytosol_0)
   Genes: RS_RS13175

412. ADP:D-fructose-6-phosphate 1-phosphotransferase, EC 2.7.1.146
   ADP + D-fructose-6-phosphate <-> AMP + 2 H+ + D-fructose-1,6-bisphosphate  (cytosol_0)
   Genes: WP_011000965.1 or RS_RS05015

413. CTP:D-fructose-6-phosphate 1-phosphotransferase, EC 2.7.1.11
   CTP + D-fructose-6-phosphate <-> H+ + CDP + D-fructose-1,6-bisphosphate  (cytosol_0)
   Genes: RS_RS13175

414. D mannose 6 phosphate aldose ketose isomerase, EC 5.3.1.8
   D-mannose-6-phosphate <-> D-fructose-6-phosphate  (cytosol_0)
   Genes: WP_011000187.1

415. D glucose 6 phosphate aldose ketose isomerase, EC 5.3.1.9
   D-glucose-6-phosphate <-> D-fructose-6-phosphate  (cytosol_0)
   Genes: WP_011001658.1 or RS_RS08695 or RS_RS10715

416. rxn12188, EC 3.1.3.-, 3.1.3.68
   H2O + D-fructose-1-phosphate <-> Phosphate + D-Fructose  (cytosol_0)
   Genes: WP_011001222.1

417. Amylomaltase (maltohexaose), EC 2.4.1.25
   Maltose + Maltohexaose <-> D-Glucose + Maltoheptaose  (cytosol_0)
   Genes: RS_RS18290

418. aminopeptidase, EC 3.4.13.18
   H2O + Ala-Leu -> L-Alanine + L-Leucine  (cytosol_0)
   Genes: RS_RS07040 or RS_RS12120 or RS_RS10660 or RS_RS06910 or RS_RS06910

419. 3',5'-Cyclic-nucleotide 5'-nucleotidohydrolase, EC 3.1.4.17
   H2O + 3',5'-Cyclic nucleotide <-> Nucleoside 5'-phosphate  (cytosol_0)
   Genes: RS_RS19730 or RS_RS09060

420. Feruloyl-CoA:quinate O-(hydroxycinnamoyl)transferase, EC 2.3.1.99
   Quinate + Feruloyl-CoA <-> CoA + O-Feruloylquinate  (cytosol_0)
   Genes: RS_RS24460

421. Secondary_alcohol:NAD+ oxidoreductase, EC 1.1.1.1
   NAD + Secondary alcohol <-> NADH + H+ + Ketone  (cytosol_0)
   Genes: RS_RS03175 or WP_011002797.1 or WP_043876590.1 or RS_RS07565 or RS_RS22545 or WP_011000161.1 or RS_RS08945 or WP_011003995.1 or RS_RS19230 or WP_011003742.1 or RS_RS15725

422. FACOAL170(anteiso), EC 6.2.1.3
   ATP + CoA + fa12 -> PPi + AMP + fa12coa  (cytosol_0)
   Genes: RS_RS14290 or WP_016724574.1 or WP_011002763.1 or WP_011000734.1 or RS_RS20875 or RS_RS02190 or RS_RS17935

423. 2-octaprenyl-6-methoxyphenol hydroxylase
   O2 + 2-Octaprenyl-6-methoxyphenol -> H2O + 2-Octaprenyl-6-methoxy-1,4-benzoquinone  (cytosol_0)
   Genes: RS_RS02530

424. Protein biosynthesis
   -> Protein biosynthesis  (cytosol_0)
   Genes: RS_RS15080 and RS_RS06570 and RS_RS15125 and RS_RS05880 and RS_RS06090 and RS_RS11225 and RS_RS10380 and RS_RS15035 and RS_RS14995 and RS_RS07960 and RS_RS05090 and RS_RS13730 and RS_RS01410 and RS_RS15010 and RS_RS11730 and RS_RS15110 and RS_RS02435 and RS_RS00035 and unknown gene and RS_RS14105 and RS_RS02610 and RS_RS05190 and unknown gene and (RS_RS00360 or WP_011000039.1) and RS_RS15100 and RS_RS15050 and RS_RS15070 and RS_RS15005 and RS_RS15120 and RS_RS15215 and RS_RS00270 and RS_RS02620 and RS_RS05925 and RS_RS15150 and RS_RS12280 and RS_RS12815 and RS_RS07965 and RS_RS15045 and RS_RS06555 and RS_RS07045 and RS_RS07940 and RS_RS15105 and RS_RS05690 and RS_RS15210 and (WP_011003119.1 or RS_RS12340) and unknown gene and RS_RS15095 and RS_RS04640 and RS_RS05815 and RS_RS00290 and RS_RS15040 and RS_RS02465 and RS_RS04005 and RS_RS15145 and RS_RS07950 and RS_RS15115 and RS_RS11955 and RS_RS15090 and RS_RS12275 and RS_RS15060 and RS_RS06565 and RS_RS02440 and RS_RS15085 and RS_RS15030 and RS_RS15065 and RS_RS15075 and RS_RS07955 and RS_RS15205 and RS_RS15130 and RS_RS02310 and RS_RS04655 and RS_RS00285 and RS_RS15055 and RS_RS05830 and unknown gene and RS_RS14110 and RS_RS15015

425. ATP:anthranilate N-adenylyltransferase, EC 2.7.7.55
   ATP + Anthranilate <-> PPi + H+ + N-Adenylylanthranilate  (cytosol_0)
   Genes: RS_RS07035

426. Octodecanoyl-ACP:NADP+ oxidoreductase (A-specific), EC 1.3.1.0
   NADPH + H+ + trans-Octodec-2-enoyl-ACP -> NADP + Octodecanoyl-ACP  (cytosol_0)
   Genes: RS_RS18610

427. L valine carboxy lyase 2 methylpropanamine forming, EC 4.1.1.14
   H+ + L-Valine <-> CO2 + Isobutylamine  (cytosol_0)
   Genes: RS_RS11875 or WP_011002288.1

428. Lysophospholipase L2 (2-acylglycerophosphoglycerol, n-C14:1), EC 3.1.1.5
   H2O + 2-Acyl-sn-glycero-3-phosphoglycerol tetradec-7-enoyl -> H+ + Glycerophosphoglycerol + tetradecenoate  (cytosol_0)
   Genes: RS_RS16765 or WP_011002244.1 or RS_RS11630

429. 4-methyl-trans-pent-2-enoyl-ACP:NADP+ oxidoreductase (A-specific), EC 1.3.1.0
   NADPH + H+ + 4-methyl-trans-pent-2-enoyl-ACP -> NADP + 4-methyl-pentanoyl-ACP  (cytosol_0)
   Genes: RS_RS18610

430. [Acetyl-CoA carboxylase] phosphate phosphohydrolase, EC 3.1.3.44
   H2O + [Acetyl-CoA carboxylase] phosphate <-> Phosphate + H+ + [Acetyl-CoA carboxylase]  (cytosol_0)
   Genes: WP_011004309.1

431. 12-methyl-trans-tridec-2-enoyl-ACP:NADP+ oxidoreductase (A-specific), EC 1.3.1.0
   NADPH + H+ + 12-methyl-trans-tridec-2-enoyl-ACP -> NADP + 12-methyl-tridecanoyl-ACP  (cytosol_0)
   Genes: RS_RS18610

432. FMNH2-dependent monooxygenase (butanesulfonate), EC 1.14.14.5
   O2 + FMNH2 + butanesulfonate -> H2O + FMN + H+ + Sulfite + Butanal  (cytosol_0)
   Genes: RS_RS06715 or WP_011001288.1

433. UDPglucosamine 4-epimerase, EC 5.1.3.16
   UDP-glucosamine <-> UDP-galactosamine  (cytosol_0)
   Genes: RS_RS22435

434. 3-Phospho-D-glyceroyl phosphate phosphohydrolase, EC 3.6.1.7
   H2O + 1,3-Bisphospho-D-glycerate -> Phosphate + H+ + 3-Phosphoglycerate  (cytosol_0)
   Genes: RS_RS16885

435. L idonate NADP plus 2 oxidoreductase, EC 1.1.1.-, 1.1.1.215
   NADPH + H+ + 2-Dehydro-L-gulonate <-> NADP + L-Idonate  (cytosol_0)
   Genes: WP_011001701.1

436. 2-Acetolactate methylmutase, EC 5.4.99.3
   ALCTT <-> 2-Oxo-3-hydroxyisovalerate  (cytosol_0)
   Genes: RS_RS10410 or WP_011002007.1

437. 2-Oxoaldehyde:NAD+ 2-oxidoreductase, EC 1.2.1.23
   H2O + NAD + 2-Oxoaldehyde <-> NADH + 2 H+ + 2-Oxo acid  (cytosol_0)
   Genes: WP_011004125.1

438. ATP:erythritol 4-phosphotransferase, EC 2.7.1.27
   ATP + Phycite <-> ADP + D-Erythritol 4-phosphate  (cytosol_0)
   Genes: RS_RS15335 or WP_011002945.1

439. isopentadecanoyl-lipoteichoic acid synthesis (n=24), linked, N-acetylglucosamine substituted, EC 2.7.8.-
   24 UDP-N-acetylglucosamine + Isopentadecanoyllipoteichoic acid (n=24), linked, unsubstituted <-> 24 UDP + Isopentadecanoyllipoteichoic acid (n=24), linked, N-acetyl-D-glucosamine  (cytosol_0)
   Genes: RS_RS03465

440. rxn04132
   H2O + 5-Hydroxyisourate -> CO2 + H+ + (R)-Allantoin  (cytosol_0)
   Genes: unknown gene

441. nitric oxide, NAD(P)H2:oxygen oxidoreductase, EC 1.14.12.17
   NADH + 2 O2 + 2 NO <-> NAD + H+ + 2 Nitrate  (cytosol_0)
   Genes: RS_RS17030

442. nitric oxide, NADPH2:oxygen oxidoreductase, EC 1.14.12.17
   NADPH + 2 O2 + 2 NO <-> NADP + H+ + 2 Nitrate  (cytosol_0)
   Genes: RS_RS17030

443. ATP:viomycin O-phosphotransferase, EC 2.7.1.103
   ATP + Viomycin <-> ADP + H+ + O-Phosphoviomycin  (cytosol_0)
   Genes: WP_016727051.1 or RS_RS10460 or WP_043876833.1 or WP_011000898.1

444. Se-Adenosylselenohomocysteine hydrolase, EC 3.3.1.1
   H2O + Se-Adenosylselenohomocysteine <-> Adenosine + Selenohomocysteine  (cytosol_0)
   Genes: RS_RS19265 or RS_RS13015

445. Lysophospholipase L2 (2-acylglycerophosphoethanolamine, n-C14:1), EC 3.1.1.5
   H2O + 2-Acyl-sn-glycero-3-phosphoethanolamine tetradec-7-enoyl -> H+ + Glycerophosphoethanolamine + tetradecenoate  (cytosol_0)
   Genes: RS_RS11630 or WP_011002244.1 or RS_RS16765

446. ATP:protein-L-histidine N(pi)-phosphotransferase, EC 2.7.13.1
   ATP + Protein histidine <-> ADP + H+ + Protein N-pros-phosphohistidine  (cytosol_0)
   Genes: WP_011000408.1

447. isoheptadecanoyl-lipoteichoic acid synthesis (n=24), linked, N-acetylglucosamine substituted, EC 2.7.8.-
   24 UDP-N-acetylglucosamine + Isoheptadecanoyllipoteichoic acid (n=24), linked, unsubstituted <-> 24 UDP + Isoheptadecanoyllipoteichoic acid (n=24), linked, N-acetyl-D-glucosamine  (cytosol_0)
   Genes: RS_RS03465

448. FACOAL140(ISO), EC 6.2.1.3
   ATP + CoA + fa1 -> PPi + AMP + fa1coa  (cytosol_0)
   Genes: RS_RS17935 or WP_011002763.1 or WP_011000734.1 or RS_RS20875 or RS_RS02190 or WP_016724574.1 or RS_RS14290

449. Protein arginine iminohydrolase, EC 3.5.3.15
   H2O + L-Arginyl-protein <-> NH3 + Protein L-citrulline  (cytosol_0)
   Genes: RS_RS16400 or WP_016722429.1

450. Dimethylallyl-diphosphate:aspulvinone-E dimethylallyltransferase, EC 2.5.1.35
   2 DMAPP + Aspulvinone E <-> 2 PPi + 2 H+ + Aspulvinone H  (cytosol_0)
   Genes: RS_RS13450

451. digallate acylhydrolase, EC 3.1.1.20
   H2O + Digallate <-> H+ + 2 Gallate  (cytosol_0)
   Genes: WP_011000262.1 or WP_011002177.1

452. rxn06750, EC 2.4.99.8
   CMP-N-acetylneuraminate + GM2 <-> CMP + H+ + GD2  (cytosol_0)
   Genes: RS_RS11155

453. FMNH2-dependent monooxygenase (ethanesulfonate)
   O2 + FMNH2 + ethanesulfonate -> H2O + FMN + H+ + Acetaldehyde + Sulfite  (cytosol_0)
   Genes: WP_011001288.1 or RS_RS06715

454. PPTT, EC 2.5.1.-, 2.5.1.33
   Isopentenyldiphosphate + pendp -> PPi + H+ + all-trans-Hexaprenyl diphosphate  (cytosol_0)
   Genes: WP_043876761.1 or RS_RS14115

455. trans-hexaprenyltranstransferase, EC 2.5.1.-, 2.5.1.30
   Isopentenyldiphosphate + all-trans-Hexaprenyl diphosphate -> PPi + H+ + all-trans-Heptaprenyl diphosphate  (cytosol_0)
   Genes: WP_043876761.1 or RS_RS14115

456. rxn12008, EC 2.5.1.-
   Isopentenyldiphosphate + all-trans-Heptaprenyl diphosphate -> PPi + H+ + Farnesylfarnesylgeraniol  (cytosol_0)
   Genes: RS_RS14115 or WP_043876761.1

457. 4-methyl-trans-pent-2-enoyl-ACP:NAD+ oxidoreductase (A-specific), EC 1.3.1.0
   NADH + H+ + 4-methyl-trans-pent-2-enoyl-ACP -> NAD + 4-methyl-pentanoyl-ACP  (cytosol_0)
   Genes: RS_RS05845

458. 12-methyl-trans-tridec-2-enoyl-ACP:NAD+ oxidoreductase (A-specific), EC 1.3.1.0
   NADH + H+ + 12-methyl-trans-tridec-2-enoyl-ACP -> NAD + 12-methyl-tridecanoyl-ACP  (cytosol_0)
   Genes: RS_RS05845

459. [Protein]-L-serine epimerase, EC 5.1.1.16
   Protein serine <-> [Protein]-D-serine  (cytosol_0)
   Genes: WP_011001893.1 or RS_RS09835

460. FACOAL170(ISO), EC 6.2.1.3
   ATP + CoA + fa11 -> PPi + AMP + fa11coa  (cytosol_0)
   Genes: WP_011002763.1 or WP_011000734.1 or RS_RS20875 or RS_RS02190 or RS_RS17935 or RS_RS14290 or WP_016724574.1

461. cyclic 2,3-diphosphoglycerate synthase, EC 4.6.1.-
   ATP + DPG <-> ADP + Phosphate + H+ + cDPG  (cytosol_0)
   Genes: WP_011001586.1 or RS_RS08285

462. CMP N acetylneuraminate alpha N acetylneuraminyl 2 3 beta D galactoside alpha 2 8 N acetylneuraminyltransferase, EC 2.4.99.8
   CMP-N-acetylneuraminate + alpha-N-Acetylneuraminyl-2,3-beta-D-galactosyl-R <-> CMP + H+ + alpha-N-Acetylneuraminyl-2,8-alpha-N-acetylneuraminyl-2,3-beta-D- galactosyl-R  (cytosol_0)
   Genes: RS_RS11155

463. Lysophospholipase L1 (2-acylglycerophosphoethanolamine, n-C18:0) (periplasm), EC 3.1.1.5
   H2O + H+ + L-2-Lysophosphatidylethanolamine -> Glycerophosphoethanolamine + ocdca  (cytosol_0)
   Genes: RS_RS16765 or WP_011002244.1 or RS_RS11630

464. all-trans-Retinol 11-cis-trans-isomerase, EC 5.2.1.7
   Retinol <-> 11-cis-Retinol  (cytosol_0)
   Genes: WP_011001996.1

465. S-Methyl-3-phospho-1-thio-D-glycerate phosphohydrolase, EC 3.1.3.14
   H2O + S-Methyl-3-phospho-1-thio-D-glycerate <-> Phosphate + H+ + S-Methyl-1-thio-D-glycerate  (cytosol_0)
   Genes: RS_RS02910 or RS_RS14425

466. Lysolecithin 2,3-acylmutase, EC 5.4.1.1
   3-Lysolecithin <-> 2-Lysolecithin  (cytosol_0)
   Genes: WP_011001475.1 or RS_RS07665

467. stearoyl-lipoteichoic acid synthesis (n=24), linked, N-acetylglucosamine substituted, EC 2.7.8.-
   24 UDP-N-acetylglucosamine + Stearoyllipoteichoic acid (n=24), linked, unsubstituted <-> 24 UDP + Stearoyllipoteichoic acid (n=24), linked, N-acetyl-D-glucosamine  (cytosol_0)
   Genes: RS_RS03465

468. FACOAL150(ISO), EC 6.2.1.3
   ATP + CoA + fa3 -> PPi + AMP + fa3coa  (cytosol_0)
   Genes: RS_RS17935 or WP_011002763.1 or WP_011000734.1 or RS_RS20875 or RS_RS02190 or WP_016724574.1 or RS_RS14290

469. ADP:alpha-D-aldose-1-phosphate adenylyltransferase, EC 2.7.7.36
   ADP + beta-L-Aldose 1-phosphate <-> Phosphate + H+ + ADP-aldose  (cytosol_0)
   Genes: WP_011002341.1

470. Dihydrolipoamide:NAD+ oxidoreductase, EC 1.8.1.4
   NAD + Dihydrolipoamide <-> NADH + H+ + Lipoamide  (cytosol_0)
   Genes: WP_011001545.1 or RS_RS06370 or RS_RS08070

471. UDPgalactose D galactosyl 1 4 beta D glucosyl R beta 1 3 galactosyltransferase, EC 2.4.1.179
   UDP-galactose + D-Galactosyl-1,4-beta-D-glucosyl-R <-> UDP + D-Galactosyl-1,3-beta-D-galactosyl-1,4-beta-D-glucosyl-R  (cytosol_0)
   Genes: WP_011001366.1 or RS_RS07110

472. isohexadecanoyl-lipoteichoic acid synthesis (n=24), linked, N-acetylglucosamine substituted, EC 2.7.8.-
   24 UDP-N-acetylglucosamine + Isohexadecanoyllipoteichoic acid (n=24), linked, unsubstituted <-> 24 UDP + Isohexadecanoyllipoteichoic acid (n=24), linked, N-acetyl-D-glucosamine  (cytosol_0)
   Genes: RS_RS03465

473. Lysophospholipase L2 (2-acylglycerophosphotidate, n-C14:1), EC 3.1.1.5
   H2O + 2-tetradec-7-enoyl-sn-glycerol 3-phosphate -> 2 H+ + Glycerol-3-phosphate + tetradecenoate  (cytosol_0)
   Genes: RS_RS11630 or RS_RS16765 or WP_011002244.1

474. FMNH2-dependent monooxygenase, EC 1.14.14.5
   O2 + FMNH2 + Isethionate -> H2O + FMN + H+ + Sulfite + Glycolaldehyde  (cytosol_0)
   Genes: WP_011001288.1 or RS_RS06715

475. R tartrate carboxy lyase D glycerate forming, EC 4.1.1.73
   H+ + Tartrate -> CO2 + Glycerate  (cytosol_0)
   Genes: ((RS_RS24845 or RS_RS21930) and (RS_RS21930 or RS_RS24845)) or (WP_011004189.1 or RS_RS21405)

476. 8-methyl-trans-non-2-enoyl-ACP:NAD+ oxidoreductase (A-specific), EC 1.3.1.0
   NADH + H+ + 8-methyl-trans-non-2-enoyl-ACP -> NAD + 8-methyl-nonanoyl-ACP  (cytosol_0)
   Genes: RS_RS05845

477. ATP:5-methyldeoxycytidine-5'-phosphate phosphotransferase, EC 2.7.4.19
   ATP + Deoxy-5-methylcytidylate <-> ADP + 5-Methyldeoxycytidine diphosphate  (cytosol_0)
   Genes: pyrH

478. Undecaprenyl-diphospho-N-acetylmuramoyl-(N-acetylglucosamine)-, EC 6.3.1.2
   ATP + NH3 + Undecaprenyl-diphospho-N-acetylmuramoyl--N-acetylglucosamine-L-ala-D-glu-meso-2-6-diaminopimeloyl-D-ala-D-ala -> ADP + Phosphate + H+ + Undecaprenyl-diphospho-N-acetylmuramoyl-(N-acetylglucosamine)-L-alanyl-D-glutaminyl-meso-2,6-diaminopimeloyl-D-alanyl-D-alanine  (cytosol_0)
   Genes: RS_RS06305 or RS_RS21375

479. rxn03931, EC 3.7.1.-
   H2O + DKDI -> H+ + DKH  (cytosol_0)
   Genes: RS_RS06210

480. ATP:5-dehydro-2-deoxy-D-gluconate 6-phosphotransferase
   ATP + DKH <-> ADP + H+ + DKHP  (cytosol_0)
   Genes: (RS_RS06200 or WP_011001186.1) and RS_RS06215

481. adenylate kinase (Inorganic triphosphate)
   AMP + Triphosphate <-> ADP + PPi  (cytosol_0)
   Genes: RS_RS12700 or WP_011002448.1

482. rxn04133
   H2O + 5-Hydroxyisourate -> CO2 + H+ + Allantoin  (cytosol_0)
   Genes: unknown gene

483. Allantoin amidohydrolase, EC 3.5.2.5
   H2O + Allantoin <-> Allantoate  (cytosol_0)
   Genes: WP_043876629.1

484. rxn01952, EC 3.1.3.-
   Phosphate + N-Acetyl-D-mannosamine <-> H2O + N-Acetylmannosamine 6-phosphate  (cytosol_0)
   Genes: WP_011004393.1

485. ATP:D-arabinose 5-phosphotransferase, EC 2.7.1.54
   ATP + D-Arabinose <-> ADP + H+ + D-Arabinose5-phosphate  (cytosol_0)
   Genes: RS_RS13805 or WP_011002666.1

486. myristoyl-lipoteichoic acid synthesis (n=24), linked, N-acetylglucosamine substituted, EC 2.7.8.-
   24 UDP-N-acetylglucosamine + Myristoyllipoteichoic acid (n=24), linked, unsubstituted <-> 24 UDP + Myristoyllipoteichoic acid (n=24), linked, N-acetyl-D-glucosamine  (cytosol_0)
   Genes: RS_RS03465

487. protein dithiol NADP plus oxidoreductase, EC 1.8.1.8
   NADP + Protein dithiol <-> NADPH + H+ + Protein disulfide  (cytosol_0)
   Genes: RS_RS14985

488. Cystathionine L-homocysteine-lyase (deaminating), EC 4.4.1.8
   H2O + Cystathionine -> NH3 + Pyruvate + Homocysteine  (cytosol_0)
   Genes: RS_RS08260 or WP_011001581.1

489. Ferredoxin:NADP+ oxidoreductase, EC 1.18.1.2
   NADP + H+ + Reducedferredoxin <-> NADPH + Oxidizedferredoxin  (cytosol_0)
   Genes: RS_RS06545 or NY025_RS16345 or WP_019717987.1

490. trans-Octodec-2-enoyl-ACP:NAD+ oxidoreductase (A-specific), EC 1.3.1.0
   NADH + H+ + trans-Octodec-2-enoyl-ACP -> NAD + Octodecanoyl-ACP  (cytosol_0)
   Genes: RS_RS05845

491. 2-Methylpropanoyl-CoA:oxygen 2,3-oxidoreductase, EC 1.3.99.2
   O2 + 2 Isobutyryl-CoA -> 2 H2O + 2 Methacrylyl-CoA  (cytosol_0)
   Genes: RS_RS01345 or RS_RS17365 or RS_RS02685 or RS_RS01370 or RS_RS20240 or WP_011000241.1

492. rxn06759, EC 2.4.99.8
   CMP-N-acetylneuraminate + GM1 <-> CMP + H+ + GD1b  (cytosol_0)
   Genes: RS_RS11155

493. Pentanamide amidohydrolase, EC 3.5.1.50
   H2O + Valeramide <-> NH3 + Valerate  (cytosol_0)
   Genes: WP_011002099.1 or WP_043876847.1

494. S-Alkyl-L-cysteine S-oxide alkyl-sulfenate-lyase, EC 4.4.1.4
   S-Alkyl-L-cysteine S-oxide <-> Dehydroalanine + Alkyl sulfenate  (cytosol_0)
   Genes: RS_RS08260 or WP_011001581.1

495. isotetradecanoyl-lipoteichoic acid synthesis (n=24), linked, N-acetylglucosamine substituted, EC 2.7.8.-
   24 UDP-N-acetylglucosamine + Isotetradecanoyllipoteichoic acid (n=24), linked, unsubstituted <-> 24 UDP + Isotetradecanoyllipoteichoic acid (n=24), linked, N-acetyl-D-glucosamine  (cytosol_0)
   Genes: RS_RS03465

496. 3-Hydroxy-2-methylpropanoyl-CoA hydrolase, EC 3.1.2.4
   H2O + 3-Hydroxyisobutyryl-CoA <-> CoA + 2 H+ + 3-Hydroxyisobutyrate  (cytosol_0)
   Genes: WP_011001247.1 or RS_RS20215

497. 3-Hydroxy-2-methylpropanoate:NAD+ oxidoreductase, EC 1.1.1.31
   NAD + 3-Hydroxyisobutyrate <-> NADH + H+ + 3-Oxo-2-methylpropanoate  (cytosol_0)
   Genes: (WP_011003947.1 or RS_RS20225) or (RS_RS02350 or RS_RS08885 or WP_011003354.1 or RS_RS12705 or RS_RS10115 or WP_043876608.1 or WP_011000435.1 or WP_011001948.1) or (WP_011003947.1 or RS_RS20225)

498. 2-Methyl-3-oxopropanoate:NAD+ oxidoreductase (CoA-propanoylating), EC 1.2.1.27
   NAD + CoA + 3-Oxo-2-methylpropanoate <-> NADH + CO2 + Propionyl-CoA  (cytosol_0)
   Genes: RS_RS22225 or RS_RS12715 or RS_RS20230

499. 4-(phosphonooxy)threonine:NAD oxidoreductase, EC 1.1.1.262
   NAD + 4-(Phosphonooxy)-threonine <-> NADH + CO2 + 3-Amino-2-oxopropyl phosphate  (cytosol_0)
   Genes: RS_RS02575 or WP_011000476.1

500. LPS heptose kinase I (LPS core synthesis)
   heptosyl-heptosyl-kdo2-lipidA + ATP -> 4 H+ + phospho-heptosyl-heptosyl-kdo2-lipidA + ADP  (cytosol_0)
   Genes: unknown gene

501. heptosyltransferase III (LPS core synthesis)
   ADP-L-glycero-D-manno-heptose + phospho-heptosyl-heptosyl-kdo2-lipidA -> heptosyl-phospho-heptosyl-heptosyl-kdo2-lipidA + ADP  (cytosol_0)
   Genes: unknown gene

502. LPS heptose kinase II (LPS core synthesis)
   ATP + heptosyl-phospho-heptosyl-heptosyl-kdo2-lipidA -> ADP + H+ + phospho-heptosyl-phospho-heptosyl-heptosyl-kdo2-lipidA  (cytosol_0)
   Genes: unknown gene

503. 3-deoxy-D-manno-octulosonic acid transferase III (LPS core biosynthesis)
   CMP-KDO + phospho-heptosyl-phospho-heptosyl-heptosyl-kdo2-lipidA -> CMP + kdo-phospho-heptosyl-phospho-heptosyl-heptosyl-kdo2-lipidA + H+  (cytosol_0)
   Genes: unknown gene

504. rhamnosyltransferase I (LPS core biosynthesis)
   4 H+ + kdo-phospho-heptosyl-phospho-heptosyl-heptosyl-kdo2-lipidA + dTDP-rhamnose -> inner core oligosaccharide lipid A + dTDP  (cytosol_0)
   Genes: unknown gene

505. glucosyltransferase I (LPS core synthesis)
   inner core oligosaccharide lipid A + UDP-glucose -> UDP + 4 H+ + glucosyl-inner core oligosaccharide lipid A  (cytosol_0)
   Genes: unknown gene

506. galactosyltransferase I (LPS core synthesis)
   UDP-glucose + glucosyl-inner core oligosaccharide lipid A -> UDP + galactosyl-glucosyl-inner core oligosaccharide lipid A  (cytosol_0)
   Genes: unknown gene

507. glucosyltransferase II (LPS core synthesis)
   UDP-glucose + galactosyl-glucosyl-inner core oligosaccharide lipid A -> glucosyl-galactosyl-glucosyl-inner core oligosaccharide lipid A + UDP  (cytosol_0)
   Genes: unknown gene

508. glucosyltransferase III (LPS core synthesis)
   UDP-glucose + glucosyl-galactosyl-glucosyl-inner core oligosaccharide lipid A -> glucosyl-glucosyl-galactosyl-glucosyl-inner core oligosaccharide lipid A + UDP  (cytosol_0)
   Genes: unknown gene

509. heptosyltransferase IV (LPS core synthesis)
   glucosyl-glucosyl-galactosyl-glucosyl-inner core oligosaccharide lipid A + ADP-L-glycero-D-manno-heptose -> ADP + core oligosaccharide lipid A  (cytosol_0)
   Genes: unknown gene